L-threonine degradation III (to methylglyoxal) in an organism or community that the file does not name
Subsystem of L_lactis_NZ9000 (DriesClose/Validation-PaRMMoSaHN), a genome-scale metabolic model of an organism or community that the file does not name. It holds 5 reactions and 2 genes.

reaction | equation | compartment | EC | gene rule | PMID
rxn01068_c0: L-Threonine:NAD+ oxidoreductase | NAD + L-Threonine → H+ + NADH + L-2-Amino-acetoacetate | cytosol | 1.1.1.103 | KDHFCO_12640 | -
rxn01715_c0: Tyramine:oxygen oxidoreductase(deaminating)(flavin-containing) | H2O + O2 + Tyramine → NH3 + H2O2 + 4-Hydroxyphenylacetaldehyde | cytosol | 1.4.3.4, 1.4.3.9 | KDHFCO_01795 | -
rxn01833_c0: Aminoacetone:oxygen oxidoreductase(deaminating)(flavin-containing) | H2O + O2 + Aminoacetone → NH3 + H2O2 + 2-Oxopropanal | cytosol | 1.4.3.4, 1.4.3.9 | KDHFCO_01795 | -
rxn01903_c0: Phenethylamine:oxygen oxidoreductase (deaminating) | H2O + O2 + Phenethylamine → NH3 + H2O2 + alpha-Tolualdehyde | cytosol | 1.4.3.4, 1.4.3.9 | KDHFCO_01795 | -
rxn02993_c0: 4-(2-Aminoethyl)-1,2-benzenediol:oxygen oxidoreductase(deaminating)(flavin-containing) | H2O + O2 + Dopamine → NH3 + H2O2 + Protocatechuatealdehyde | cytosol | 1.4.3.4, 1.4.3.9 | KDHFCO_01795 | -

Genes: KDHFCO_12640, KDHFCO_01795